One subsystem of Generated from BioCyc Pathway/Genome Database (SystemsBioinformatics/pub-data), a genome-scale metabolic model of an organism or community that the file does not name: 4 reactions and 2 genes.
The model file names no subsystems; reactions are grouped by the subsystem or pathway that their identifiers have in BiGG, VMH, KEGG or MetaCyc, so a group may be only a fragment of its pathway.

reaction | equation | compartment | EC | gene rule | PMID
RXN-16909 | hydrogencarbonate + ATP → carboxyphosphate + ADP | CCO-CYTOSOL | - | (BP1452) or (BP1453) | -
RXN-16910 | carboxyphosphate + ammonium → carbamate + phosphate + 2 H+ | CCO-CYTOSOL | - | (BP1452) or (BP1453) | -
ATP:carbamate phosphotransferase | carbamate + ATP → carbamoyl phosphate + ADP | CCO-CYTOSOL | 2.7.2.- | (BP1452) or (BP1453) | -
rxn07456 | hydrogencarbonate + ammonium + 2 ATP → carbamoyl phosphate + 2 ADP + phosphate + 2 H+ | CCO-CYTOSOL | 6.3.4.16 | (BP1452) or (BP1453) | -

Genes: BP1452, BP1453

Subsystem: PWY-4984, ARGSYN-PWY, ARGSYNBSUB-PWY